A KEGG organism pathway
Organism: Chlamydia abortus AB7 (Prokaryotes > Bacteria > Chlamydiota > Chlamydia)
The steps and any description are KEGG's general ones. This genome's genes are matched to them by orthology.

## Reaction sequence 1
1) Acetyl-[acyl-carrier protein] + Malonyl-[acyl-carrier protein] => Acetoacetyl-[acp]. Acetyl-[acyl-carrier protein] + Malonyl-[acyl-carrier protein] <=> Acetoacetyl-[acp] + CO2 + Acyl-carrier protein (R04355, EC 2.3.1.179). Catalysed by 3-oxoacyl-[acyl-carrier-protein] synthase II: fabF (AB7_9031).
2) Acetoacetyl-[acp] => (3R)-3-Hydroxybutanoyl-[acyl-carrier protein]. (3R)-3-Hydroxybutanoyl-[acyl-carrier protein] + NADP+ <=> Acetoacetyl-[acp] + NADPH + H+ (R04533, EC 1.1.1.100). Catalysed by 3-oxoacyl-[acyl-carrier protein] reductase: fabG (AB7_5281), AB7_7611.
3) (3R)-3-Hydroxybutanoyl-[acyl-carrier protein] => But-2-enoyl-[acyl-carrier protein]. (3R)-3-Hydroxybutanoyl-[acyl-carrier protein] <=> But-2-enoyl-[acyl-carrier protein] + H2O (R04428, EC 4.2.1.59). Catalysed by 3-hydroxyacyl-[acyl-carrier-protein] dehydratase: fabZ (AB7_1001).
4) But-2-enoyl-[acyl-carrier protein] => Butyryl-[acp]. Butyryl-[acp] + NAD+ <=> But-2-enoyl-[acyl-carrier protein] + NADH + H+ (R04429, EC 1.3.1.9). Catalysed by enoyl-[acyl-carrier protein] reductase I: AB7_4201. Alternatively: Butyryl-[acp] + NADP+ <=> But-2-enoyl-[acyl-carrier protein] + NADPH + H+ (R04430, EC 1.3.1.10). Catalysed by enoyl-[acyl-carrier protein] reductase I: AB7_4201.
5) Butyryl-[acp] + Malonyl-[acyl-carrier protein] => 3-Oxohexanoyl-[acp]. Butyryl-[acp] + Malonyl-[acyl-carrier protein] <=> 3-Oxohexanoyl-[acp] + CO2 + Acyl-carrier protein (R04952, EC 2.3.1.179). Catalysed by 3-oxoacyl-[acyl-carrier-protein] synthase II: fabF.
6) 3-Oxohexanoyl-[acp] => (3R)-3-Hydroxyhexanoyl-[acyl-carrier protein]. (3R)-3-Hydroxyhexanoyl-[acyl-carrier protein] + NADP+ <=> 3-Oxohexanoyl-[acp] + NADPH + H+ (R04953, EC 1.1.1.100). Catalysed by 3-oxoacyl-[acyl-carrier protein] reductase: fabG, AB7_7611.
7) (3R)-3-Hydroxyhexanoyl-[acyl-carrier protein] => trans-Hex-2-enoyl-[acp]. (3R)-3-Hydroxyhexanoyl-[acyl-carrier protein] <=> trans-Hex-2-enoyl-[acp] + H2O (R04954, EC 4.2.1.59). Catalysed by 3-hydroxyacyl-[acyl-carrier-protein] dehydratase: fabZ.
8) trans-Hex-2-enoyl-[acp] => Hexanoyl-[acp]. Hexanoyl-[acp] + NAD+ <=> trans-Hex-2-enoyl-[acp] + NADH + H+ (R04955, EC 1.3.1.9). Catalysed by enoyl-[acyl-carrier protein] reductase I: AB7_4201. Alternatively: Hexanoyl-[acp] + NADP+ <=> trans-Hex-2-enoyl-[acp] + NADPH + H+ (R04956, EC 1.3.1.10). Catalysed by enoyl-[acyl-carrier protein] reductase I: AB7_4201.
9) Hexanoyl-[acp] + Malonyl-[acyl-carrier protein] => 3-Oxooctanoyl-[acp]. Hexanoyl-[acp] + Malonyl-[acyl-carrier protein] <=> 3-Oxooctanoyl-[acp] + CO2 + Acyl-carrier protein (R04957, EC 2.3.1.179). Catalysed by 3-oxoacyl-[acyl-carrier-protein] synthase II: fabF.
10) 3-Oxooctanoyl-[acp] => (3R)-3-Hydroxyoctanoyl-[acyl-carrier protein]. (3R)-3-Hydroxyoctanoyl-[acyl-carrier protein] + NADP+ <=> 3-Oxooctanoyl-[acp] + NADPH + H+ (R04536, EC 1.1.1.100). Catalysed by 3-oxoacyl-[acyl-carrier protein] reductase: fabG, AB7_7611.
11) (3R)-3-Hydroxyoctanoyl-[acyl-carrier protein] => trans-Oct-2-enoyl-[acp]. (3R)-3-Hydroxyoctanoyl-[acyl-carrier protein] <=> trans-Oct-2-enoyl-[acp] + H2O (R04537, EC 4.2.1.59). Catalysed by 3-hydroxyacyl-[acyl-carrier-protein] dehydratase: fabZ.
12) trans-Oct-2-enoyl-[acp] => Octanoyl-[acp]. Octanoyl-[acp] + NAD+ <=> trans-Oct-2-enoyl-[acp] + NADH + H+ (R04958, EC 1.3.1.9). Catalysed by enoyl-[acyl-carrier protein] reductase I: AB7_4201. Alternatively: Octanoyl-[acp] + NADP+ <=> trans-Oct-2-enoyl-[acp] + NADPH + H+ (R04959, EC 1.3.1.10). Catalysed by enoyl-[acyl-carrier protein] reductase I: AB7_4201.
13) Octanoyl-[acp] + Malonyl-[acyl-carrier protein] => 3-Oxodecanoyl-[acp]. Octanoyl-[acp] + Malonyl-[acyl-carrier protein] <=> 3-Oxodecanoyl-[acp] + CO2 + Acyl-carrier protein (R04960, EC 2.3.1.179). Catalysed by 3-oxoacyl-[acyl-carrier-protein] synthase II: fabF.
14) 3-Oxodecanoyl-[acp] => (3R)-3-Hydroxydecanoyl-[acyl-carrier protein]. (3R)-3-Hydroxydecanoyl-[acyl-carrier protein] + NADP+ <=> 3-Oxodecanoyl-[acp] + NADPH (R04534, EC 1.1.1.100). Catalysed by 3-oxoacyl-[acyl-carrier protein] reductase: fabG, AB7_7611.
15) (3R)-3-Hydroxydecanoyl-[acyl-carrier protein] => trans-Dec-2-enoyl-[acp]. (3R)-3-Hydroxydecanoyl-[acyl-carrier protein] <=> trans-Dec-2-enoyl-[acp] + H2O (R04535, EC 4.2.1.59). Catalysed by 3-hydroxyacyl-[acyl-carrier-protein] dehydratase: fabZ.
16) trans-Dec-2-enoyl-[acp] => Decanoyl-[acp]. Decanoyl-[acp] + NAD+ <=> trans-Dec-2-enoyl-[acp] + NADH + H+ (R04961, EC 1.3.1.9). Catalysed by enoyl-[acyl-carrier protein] reductase I: AB7_4201. Alternatively: Decanoyl-[acp] + NADP+ <=> trans-Dec-2-enoyl-[acp] + NADPH + H+ (R04962, EC 1.3.1.10). Catalysed by enoyl-[acyl-carrier protein] reductase I: AB7_4201.
17) Decanoyl-[acp] + Malonyl-[acyl-carrier protein] => 3-Oxododecanoyl-[acp]. Decanoyl-[acp] + Malonyl-[acyl-carrier protein] <=> 3-Oxododecanoyl-[acp] + CO2 + Acyl-carrier protein (R04963, EC 2.3.1.179). Catalysed by 3-oxoacyl-[acyl-carrier-protein] synthase II: fabF.
18) 3-Oxododecanoyl-[acp] => (3R)-3-Hydroxydodecanoyl-[acyl-carrier protein]. (3R)-3-Hydroxydodecanoyl-[acyl-carrier protein] + NADP+ <=> 3-Oxododecanoyl-[acp] + NADPH + H+ (R04964, EC 1.1.1.100). Catalysed by 3-oxoacyl-[acyl-carrier protein] reductase: fabG, AB7_7611.
19) (3R)-3-Hydroxydodecanoyl-[acyl-carrier protein] => trans-Dodec-2-enoyl-[acp]. (3R)-3-Hydroxydodecanoyl-[acyl-carrier protein] <=> trans-Dodec-2-enoyl-[acp] + H2O (R04965, EC 4.2.1.59). Catalysed by 3-hydroxyacyl-[acyl-carrier-protein] dehydratase: fabZ.
20) trans-Dodec-2-enoyl-[acp] => Dodecanoyl-[acyl-carrier protein]. Dodecanoyl-[acyl-carrier protein] + NAD+ <=> trans-Dodec-2-enoyl-[acp] + NADH + H+ (R04724, EC 1.3.1.9). Catalysed by enoyl-[acyl-carrier protein] reductase I: AB7_4201. Alternatively: Dodecanoyl-[acyl-carrier protein] + NADP+ <=> trans-Dodec-2-enoyl-[acp] + NADPH + H+ (R04725, EC 1.3.1.10). Catalysed by enoyl-[acyl-carrier protein] reductase I: AB7_4201.
21) Dodecanoyl-[acyl-carrier protein] + Malonyl-[acyl-carrier protein] => 3-Oxotetradecanoyl-[acp]. Dodecanoyl-[acyl-carrier protein] + Malonyl-[acyl-carrier protein] <=> 3-Oxotetradecanoyl-[acp] + CO2 + Acyl-carrier protein (R04726, EC 2.3.1.179). Catalysed by 3-oxoacyl-[acyl-carrier-protein] synthase II: fabF.
22) 3-Oxotetradecanoyl-[acp] => (3R)-3-Hydroxytetradecanoyl-[acyl-carrier protein]. (3R)-3-Hydroxytetradecanoyl-[acyl-carrier protein] + NADP+ <=> 3-Oxotetradecanoyl-[acp] + NADPH + H+ (R04566, EC 1.1.1.100). Catalysed by 3-oxoacyl-[acyl-carrier protein] reductase: fabG, AB7_7611.
23) (3R)-3-Hydroxytetradecanoyl-[acyl-carrier protein] => trans-Tetradec-2-enoyl-[acp]. (3R)-3-Hydroxytetradecanoyl-[acyl-carrier protein] <=> trans-Tetradec-2-enoyl-[acp] + H2O (R04568, EC 4.2.1.59). Catalysed by 3-hydroxyacyl-[acyl-carrier-protein] dehydratase: fabZ.
24) trans-Tetradec-2-enoyl-[acp] => Tetradecanoyl-[acp]. Tetradecanoyl-[acp] + NAD+ <=> trans-Tetradec-2-enoyl-[acp] + NADH + H+ (R04966, EC 1.3.1.9). Catalysed by enoyl-[acyl-carrier protein] reductase I: AB7_4201. Alternatively: Tetradecanoyl-[acp] + NADP+ <=> trans-Tetradec-2-enoyl-[acp] + NADPH + H+ (R04967, EC 1.3.1.10). Catalysed by enoyl-[acyl-carrier protein] reductase I: AB7_4201.
25) Tetradecanoyl-[acp] + Malonyl-[acyl-carrier protein] => 3-Oxohexadecanoyl-[acp]. Tetradecanoyl-[acp] + Malonyl-[acyl-carrier protein] <=> 3-Oxohexadecanoyl-[acp] + CO2 + Acyl-carrier protein (R04968, EC 2.3.1.179). Catalysed by 3-oxoacyl-[acyl-carrier-protein] synthase II: fabF.
26) 3-Oxohexadecanoyl-[acp] => (3R)-3-Hydroxypalmitoyl-[acyl-carrier protein]. (3R)-3-Hydroxypalmitoyl-[acyl-carrier protein] + NADP+ <=> 3-Oxohexadecanoyl-[acp] + NADPH + H+ (R04543, EC 1.1.1.100). Catalysed by 3-oxoacyl-[acyl-carrier protein] reductase: fabG, AB7_7611.
27) (3R)-3-Hydroxypalmitoyl-[acyl-carrier protein] => trans-Hexadec-2-enoyl-[acp]. (3R)-3-Hydroxypalmitoyl-[acyl-carrier protein] <=> trans-Hexadec-2-enoyl-[acp] + H2O (R04544, EC 4.2.1.59). Catalysed by 3-hydroxyacyl-[acyl-carrier-protein] dehydratase: fabZ.
28) trans-Hexadec-2-enoyl-[acp] => Hexadecanoyl-[acp]. Hexadecanoyl-[acp] + NAD+ <=> trans-Hexadec-2-enoyl-[acp] + NADH + H+ (R04969, EC 1.3.1.9). Catalysed by enoyl-[acyl-carrier protein] reductase I: AB7_4201. Alternatively: Hexadecanoyl-[acp] + NADP+ <=> trans-Hexadec-2-enoyl-[acp] + NADPH + H+ (R04970, EC 1.3.1.10). Catalysed by enoyl-[acyl-carrier protein] reductase I: AB7_4201.

## Reaction sequence 2 (genes listed for only part of it)
1) Acetyl-CoA => Malonyl-CoA. ATP + Acetyl-CoA + HCO3- <=> ADP + Orthophosphate + Malonyl-CoA (R00742, EC 6.4.1.2). Catalysed by acetyl-CoA carboxylase, biotin carboxylase subunit: accC (AB7_6031); acetyl-CoA carboxylase carboxyl transferase subunit alpha: accA (AB7_4121); acetyl-CoA carboxylase carboxyl transferase subunit beta: AB7_3761; acetyl-CoA carboxylase biotin carboxyl carrier protein: AB7_6021.
2) Malonyl-CoA => Malonyl-[acyl-carrier protein]. Malonyl-CoA + Acyl-carrier protein <=> CoA + Malonyl-[acyl-carrier protein] (R01626, EC 2.3.1.39). Catalysed by [acyl-carrier-protein] S-malonyltransferase: fabD (AB7_5271).
3) From the substrate of step 1: Acetyl-CoA => Acetyl-[acyl-carrier protein]. Reaction R01624. No gene is listed for this step.
4) Acetyl-[acyl-carrier protein] + Malonyl-[acyl-carrier protein] => Acetoacetyl-[acp]. Reaction R04355 (fabF), as in step 1 of reaction sequence 1.
- Alternative to steps 3-4: Acetyl-CoA + Malonyl-[acyl-carrier protein] => Acetoacetyl-[acp]. Acetyl-CoA + Malonyl-[acyl-carrier protein] <=> Acetoacetyl-[acp] + CoA + CO2 (R10707, EC 2.3.1.180). Catalysed by 3-oxoacyl-[acyl-carrier-protein] synthase III: fabH (AB7_5261).

## Further reactions
- Hexadecanoyl-[acp] => 3-Oxostearoyl-[acp]. Hexadecanoyl-[acp] + Malonyl-[acyl-carrier protein] <=> 3-Oxostearoyl-[acp] + Acyl-carrier protein + CO2 (R07762, EC 2.3.1.179). Catalysed by 3-oxoacyl-[acyl-carrier-protein] synthase II: fabF.
- 3-Oxostearoyl-[acp] => (3R)-3-Hydroxyoctadecanoyl-[acyl-carrier protein]. 3-Oxostearoyl-[acp] + NADPH + H+ <=> (3R)-3-Hydroxyoctadecanoyl-[acyl-carrier protein] + NADP+ (R07763, EC 1.1.1.100). Catalysed by 3-oxoacyl-[acyl-carrier protein] reductase: fabG, AB7_7611.
- (3R)-3-Hydroxyoctadecanoyl-[acyl-carrier protein] => (2E)-Octadecenoyl-[acp]. (3R)-3-Hydroxyoctadecanoyl-[acyl-carrier protein] <=> (2E)-Octadecenoyl-[acp] + H2O (R07764, EC 2.3.1.-, 4.2.1.-). Catalysed by 3-hydroxyacyl-[acyl-carrier-protein] dehydratase: fabZ.
- (2E)-Octadecenoyl-[acp] => Octadecanoyl-[acyl-carrier protein]. (2E)-Octadecenoyl-[acp] + NADH + H+ <=> Octadecanoyl-[acyl-carrier protein] + NAD+ (R07765, EC 1.3.1.9). Catalysed by enoyl-[acyl-carrier protein] reductase I: AB7_4201.

The pathway described above: Fatty acid metabolism - Chlamydia abortus AB7
KEGG pathway cabo01212
Class: Pathway map

## Modules complete in this genome
- Fatty acid biosynthesis, initiation (M00082)
- Fatty acid biosynthesis, elongation (M00083)
